Propanoate metabolism in Lachnoclostridium nov ERR171262
Subsystem of AGORA2 Lachnoclostridium nov ERR171262, a genome-scale metabolic model of Lachnoclostridium nov ERR171262, version 2.01. It holds 4 reactions and 13 genes.
Reactions are grouped by the subsystem they have in other AGORA2 strains.

1. Acetoacetyl Coenzyme A:Acetate Coa-Transferase, EC 6.2.1.16
   Acetoacetate + ATP + CoA → Acetoacetyl-CoA + AMP + Diphosphate  (cytoplasm)
   Genes: unknown gene and (ERR171262.contigs.RAST.CDS.721 or ERR171262.contigs.RAST.CDS.2887 or ERR171262.contigs.RAST.CDS.14 or ERR171262.contigs.RAST.CDS.548 or ERR171262.contigs.RAST.CDS.3342 or ERR171262.contigs.RAST.CDS.3429)

2. 2-Oxobutanoate formate lyase, EC 2.3.1.54
   2-Oxobutanoate + CoA → Formate + Propanoyl-CoA  (cytoplasm)
   Genes: ERR171262.contigs.RAST.CDS.2581 or ERR171262.contigs.RAST.CDS.2017 or ERR171262.contigs.RAST.CDS.2582

3. Phosphate acetyltransferase, EC 2.3.1.8
   phosphate + Propanoyl-CoA → CoA + Propanoyl phosphate  (cytoplasm)
   Genes: ERR171262.contigs.RAST.CDS.4663 or ERR171262.contigs.RAST.CDS.1741

4. Propionate kinase, EC 2.7.2.1
   ADP + Propanoyl phosphate ⇌ ATP + Propionate  (cytoplasm)
   Genes: ERR171262.contigs.RAST.CDS.2714 or ERR171262.contigs.RAST.CDS.4662